Valine, leucine and isoleucine biosynthesis - Limnohabitans sp. YIMB22184
KEGG pathway liy00290
Organism: Limnohabitans sp. YIMB22184 (Prokaryotes > Bacteria > Betaproteobacteria > Limnohabitans)
Derived from the reference map by orthology, which does not show that the pathway is active here.
Only part of this genome's gene assignments is listed here.
Class: Metabolism > Amino acid metabolism

Reactions:
- Pyruvate => (S)-2-Acetolactate. (S)-2-Acetolactate + CO2 <=> 2 Pyruvate (R00226, EC 2.2.1.6). Catalysed by acetolactate synthase I/II/III large subunit: ACHEXL_04160; acetolactate synthase I/III small subunit: ilvN (ACHEXL_04165).
- 2-Oxobutanoate => (S)-2-Aceto-2-hydroxybutanoate. Pyruvate + 2-Oxobutanoate <=> (S)-2-Aceto-2-hydroxybutanoate + CO2 (R08648, EC 2.2.1.6). Catalysed by acetolactate synthase I/II/III large subunit: ACHEXL_04160; acetolactate synthase I/III small subunit: ilvN.
- L-Threonine => 2-Oxobutanoate. L-Threonine <=> 2-Oxobutanoate + Ammonia (R00996, EC 4.3.1.19). Catalysed by threonine dehydratase: ilvA (ACHEXL_01185).
- (R)-2-Methylmalate => 2-Methylmaleate. (R)-2-Methylmalate <=> 2-Methylmaleate + H2O (R03896, EC 4.2.1.35). Catalysed by 3-isopropylmalate/(R)-2-methylmalate dehydratase small subunit: leuD (ACHEXL_09600).
- 2-Methylmaleate => D-erythro-3-Methylmalate. 2-Methylmaleate + H2O <=> D-erythro-3-Methylmalate (R03898, EC 4.2.1.35). Catalysed by 3-isopropylmalate/(R)-2-methylmalate dehydratase small subunit: leuD.
- D-erythro-3-Methylmalate => 2-Oxobutanoate. 2-Oxobutanoate + CO2 + NADH + H+ <=> D-erythro-3-Methylmalate + NAD+ (R00994, EC 1.1.1.85). Catalysed by 3-isopropylmalate dehydrogenase: leuB (ACHEXL_09605).
- alpha-Isopropylmalate <=> 2-Isopropylmaleate. alpha-Isopropylmalate <=> 2-Isopropylmaleate + H2O (R03968, EC 4.2.1.33). Catalysed by 3-isopropylmalate/(R)-2-methylmalate dehydratase small subunit: leuD.
- (2R,3S)-3-Isopropylmalate <=> 2-Isopropylmaleate. (2R,3S)-3-Isopropylmalate <=> 2-Isopropylmaleate + H2O (R04001, EC 4.2.1.33). Catalysed by 3-isopropylmalate/(R)-2-methylmalate dehydratase small subunit: leuD.
- (2R,3S)-3-Isopropylmalate <=> (2S)-2-Isopropyl-3-oxosuccinate. (2R,3S)-3-Isopropylmalate + NAD+ <=> (2S)-2-Isopropyl-3-oxosuccinate + NADH + H+ (R04426, EC 1.1.1.85). Catalysed by 3-isopropylmalate dehydrogenase: leuB.

Modules complete in this genome:
- Isoleucine biosynthesis, threonine => 2-oxobutanoate => isoleucine (M00570)
